Others in Escherichia coli KTE193
Subsystem of AGORA2 Escherichia coli KTE193, a genome-scale metabolic model of Escherichia coli KTE193, version 2.01. It holds 6 reactions and 8 genes.

- L-Carnitinyl-CoA <-> crotonobetainyl-CoA + H2O in the cytosol. Carnityl-CoA dehydratse (EC 4.2.1.149), encoded by A13W_RS06780 or WP_001295419.1.
- 2,3-Dihydroxybenzoate + ATP + H+ -> (2,3-Dihydroxybenzoyl)adenylate + Diphosphate in the cytosol. 2,3-dihydroxybenzoate adenylate synthase (EC 2.7.7.58), encoded by A13W_RS04065.
- L-Arginyl-Protein + H2O + H+ <-> Ammonium + Protein L-citrulline in the cytosol. Protein arginine iminohydrolase, encoded by A13W_RS05000.
- NADP+ + Protein dithiol <-> H+ + NADPH + Protein disulfide in the cytosol. NADPH protein-disulfide oxidoreductase, encoded by A13W_RS08405.
- ATP + Dephospho-CoA + H+ <-> Adenine + 2-(5-triphosphoribosyl)-3-dephospho-CoA in the cytosol. triphosphoribosyl-dephospho-CoA synthase, encoded by WP_001295473.1 or A13W_RS17340.
- H2O + Peptide-L-methionine + Oxidized thioredoxin <-> Peptide-L-methionine (R)-S-oxide + Reduced thioredoxin in the cytosol. Peptide-methionine thioredoxin-disulfide S-oxidoreductase, encoded by A13W_RS21390.

Genes: A13W_RS06780, WP_001295419.1, A13W_RS04065, A13W_RS05000, A13W_RS08405, WP_001295473.1, A13W_RS17340, A13W_RS21390